Genome-scale model of Yarrowia lipolytica W29 (yhong075-sketch/iyali26_gem): Phenylalanine metabolism
Organism: Yarrowia lipolytica
5 reactions and 10 genes.

- H2O + 2 => ammonium + Phenylacetic_acid in the cytoplasm. 2-phenylacetamide amidohydrolase (EC 3.5.1.4), encoded by YALI1_E41276g or YALI1_F21875g.
- H2O + oxygen + Phenethylamine <=> ammonium + hydrogen peroxide + phenylacetaldehyde in the cytoplasm. Phenethylamine:oxygen oxidoreductase (deaminating) (EC 1.4.3.-), encoded by YALI1_C25512g or YALI1_C31510g.
- H2O + NAD + phenylacetaldehyde => 2 H+_p+1 + NADH + Phenylacetic acid in the cytoplasm. Phenylacetaldehyde:NAD+ oxidoreductase (EC 1.2.1.19, 1.2.1.3, 1.2.1.5, 1.2.1.39), encoded by YALI1_D10197g or YALI1_F06858g.
- H+_p+1 + keto-phenylpyruvate => CO2 + phenylacetaldehyde in the cytoplasm. phenylpyruvate decarboxylase (EC 4.1.1.43, 2.2.1.6), encoded by YALI1_D12832g or YALI1_C00293g or YALI1_D08884g.
- H+_p+1 + oxygen + NADH + Phenylacetic acid => H2O + NAD + 2-Hydroxyphenylacetate in the cytoplasm. NO NAME, encoded by YALI1_F05415g.